Exchange-demand reaction (yun-vis/bionetdata): genome-scale metabolic model of an organism or community that the file does not name
File Exchange-demand reaction.sbml in the GitHub repository yun-vis/bionetdata.

The model has 742 reactions, 810 metabolites and 0 genes. Metabolites by compartment: unstated 810.
The model file names no subsystems; reactions are grouped by the subsystem or pathway that their identifiers have in BiGG, VMH, KEGG or MetaCyc, so a group may be only a fragment of its pathway.

Subsystems (reactions, genes):
- Exchange and demand reactions: 691, 0
- Reactions with no subsystem: 48, 0
- Exchange/demand reaction: 3, 0

Biomass reaction Generic human biomass reaction: C04849[e] + C04849[e] + C04849[e] + C04849[e] + C04849[e] + C04849[e] + C04849[e] + C04849[e] + C04849[e] + C04849[e] + C04849[e] + C04849[e] + C04849[e] + C04849[e] + C04849[e] + C04849[e] + C04849[e] + C04849[e] + C04849[e] + C04849[e] + C04849[e] + C04849[e] + C04849[e] + C04849[e] + C04849[e] + C04849[e] + C04849[e] + C04849[e] + C04849[e] + C04849[e] + C04849[e] + C04849[e] + C04849[e] + C04849[e] + C04849[e] + C04849[e] + C04849[e] + C04849[e] => C04849[e] + C04849[e] + C04849[e]